Menaquinol Biosythesis (SMP0464962, PW484248)

Organism: Methylobacterium mesophilicum SR1.6/6
Category: Metabolite Pathway / Metabolic
Propagated by homology from SMP0001911

Summary
Menaquinol biosynthesis starts with chorismate being metabolized into isochorismate through a isochorismate synthase. Isochorismate then interacts with 2-oxoglutare and a hydrogen ion through a 2-succinyl-5-enolpyruvyl-6-hydroxy-3-cyclohexene-1-carboxylate synthase resulting in the release of a carbon dioxide and a 2-succinyl-5-enolpyruvyl-6-hydroxy-3-cyclohexene-1-carboxylate. The latter compound then interacts with (1R,6R)-2-succinyl-6-hydroxy-2,4-cyclohexadiene-1-carboxylate synthase resulting in the release of a pyruvate and a (1R,6R)-6-hydroxy-2-succinylcyclohexa-2,4-diene-1-carboxylate. This compound is the dehydrated through a o-succinylbenzoate synthase resulting in the release of a water molecule and a 2-succinylbenzoate. This compound then interacts with a coenzyme A and an ATP through a o-succinylbenzoate CoA ligase resulting in the release of a diphosphate, a AMP and a succinylbenzoyl-CoA. The latter compound interacts with a hydrogen ion through a 1,4-dihydroxy-2-naphthoyl-CoA synthase resulting in the release of a water molecule or a 1,4-dihydroxy-2-naphthoyl-CoA. This compound then interacts with water through a 1,4-dihydroxy-2-naphthoyl-CoA thioesterase resulting in the release of a coenzyme A, a hydrogen ion and a 1,4-dihydroxy-2-naphthoate. The 1,4-dihydroxy-2-naphthoate can interact with either farnesylfarnesylgeranyl-PP or octaprenyl diphosphate and a hydrogen ion through a 1,4-dihydroxy-2-naphthoate octaprenyltransferase resulting in a release of a carbon dioxide, a pyrophosphate and a demethylmenaquinol-8. This compound then interacts with SAM through a bifunctional 2-octaprenyl-6-methoxy-1,4-benzoquinone methylase and S-adenosylmethionine:2-DMK methyltransferase resulting in a hydrogen ion, a s-adenosyl-L-homocysteine and a menaquinol.